Butirosin and neomycin biosynthesis in Mycoplasma cynos (strain C142)
Subsystem of Path2Models BMID000000142302, a genome-scale metabolic model of Mycoplasma cynos (strain C142). It holds 1 reaction and 1 gene.
The model assigns no subsystems; reactions are grouped by the KEGG pathway of their KEGG reaction, so a group may be only a fragment of its pathway. Arrows are two-way because the pipeline did not curate directions.

reaction | equation | compartment | EC | gene rule | PMID
MNXR2720_i: ATP:D-glucose 6-phosphotransferase | H(+) + beta-D-glucose 6-phosphate(2-) + ADP <-> ATP + D-glucopyranose | intracellular | 2.7.1.1, 2.7.1.2 | MCYN_RS00305 | -